all_models_refined (auz107/DS_Lab): Oxidative Phosphorylation
Organism: Shewanella oneidensis
5 reactions and 15 genes.
The model file names no subsystems; reactions are grouped by the subsystem or pathway that their identifiers have in BiGG, VMH, KEGG or MetaCyc, so a group may be only a fragment of its pathway.

reaction | equation | compartment | EC | gene rule | PMID
ATP synthase (four protons for one ATP) | ADP C10H12N5O10P2 [cytosol] + Phosphate [cytosol] + 4 H+ [extracellular space] ⇌ H2O [cytosol] + 3 H+ [cytosol] + ATP C10H12N5O13P3 [cytosol] | several | 3.6.3.14 | (SO4751 and SO4752 and SO4753) and (SO4746 and SO4747 and SO4748 and SO4749 and SO4750) and SO4754 | -
NAD(P) transhydrogenase | NADH [cytosol] + 2 H+ [extracellular space] + NADP+ [cytosol] → 2 H+ [cytosol] + NAD+ [cytosol] + NADPH [cytosol] | several | 1.6.1.1 | SO3740 and SO3741 | -
Thioredoxin reductase (NADPH) | H+ + NADPH + Oxidized thioredoxin → NADP+ + Reduced thioredoxin | cytosol | 1.6.4.5, 1.8.1.9 | SO2303 | -
Cytochrome oxidase bd (ubiquinol-8: 2 protons) | 2 H+ [cytosol] + ubq8h2 [cytosol] + 0.5 O2 [cytosol] → H2O [cytosol] + 2 H+ [extracellular space] + ubq8 [cytosol] | several | - | SO3285 and SO3286 | -
D-lactate dehydrogenase | ubq8 + lac-D → Pyruvate + ubq8h2 | cytosol | - | SO1521 | -